Glutathione metabolism in Cutibacterium acnes HL110PA1
Subsystem of AGORA2 Cutibacterium acnes HL110PA1, a genome-scale metabolic model of Cutibacterium acnes HL110PA1, version 2.01. It holds 5 reactions and 9 genes.

1. Alanyl Aminopeptidase (Cys-Gly), EC 3.4.11.1, 3.4.11.2, 3.4.11.23, 3.4.13.-, 3.4.13.18
   L-cysteinylglycine + H2O -> L-cysteine + Glycine  (cytosol)
   Genes: (HMPREF9575_RS07700 or HMPREF9575_RS00530) or HMPREF9575_RS00685 or (HMPREF9575_RS09180 or HMPREF9575_RS09175) or (HMPREF9575_RS09180 or HMPREF9575_RS09175) or WP_002517848.1
   Rhea 28786; KEGG R00899; MetaNetX MNXR95828

2. Gamma-Glutamylcysteine Synthetase, EC 6.3.2.2
   ATP + L-cysteine + L-glutamate -> ADP + gamma-L-Glutamyl-L-cysteine + H+ + phosphate  (cytosol)
   Rhea 13288; KEGG R00894; MetaNetX MNXR100074

3. Glutathione Synthetase, EC 6.3.2.3
   ATP + gamma-L-Glutamyl-L-cysteine + Glycine -> ADP + Reduced glutathione + H+ + phosphate  (cytosol)
   Rhea 13560; KEGG R00497; MetaNetX MNXR100450

4. Gamma-glutamyltransferase, EC 2.3.2.2
   L-cysteinylglycine + L-glutamate -> Reduced glutathione + H2O  (cytosol)
   MetaNetX MNXR31648

5. trypanothione:hydroperoxide oxidoreductase
   N1,N8-Bis(glutathionyl)spermidine + Hydroperoxide <-> H2O + ROH + Trypanothione disulfide  (cytosol)
   Genes: WP_002516758.1 or WP_002515818.1 or WP_002514430.1